Ascorbate and aldarate metabolism in Escherichia coli P0298942 10
Subsystem of AGORA2 Escherichia coli P0298942 10, a genome-scale metabolic model of Escherichia coli P0298942 10, version 2.01. It holds 6 reactions and 4 genes.

reaction | equation | compartment | EC | gene rule | PMID
ASCBPL: L-ascorbate 6-phosphate lactonase | L-ascorbate-6-phosphate + H2O => 3-keto-L-gulonate-6-phosphate + H+ | cytosol | 3.1.1.- | ECP029894210_RS24855 | -
GALCTD: galactarate dehydratase | D-Galactarate => 5-Dehydro-4-deoxy-D-glucarate + H2O | cytosol | 4.2.1.42 | ECP029894210_RS19150 | -
GLCRAL: 5-dehydro-4-deoxyglucarate aldolase | 5-Dehydro-4-deoxy-D-glucarate => 2-Hydroxy-3-oxopropanoate + Pyruvate | cytosol | 4.1.2.20 | ECP029894210_RS19140 | -
2DH3DGLCA: 2-dehydro-3-deoxyglucarate aldolase (EC 4.1.2.20) | 2-Hydroxy-3-oxopropanoate + Pyruvate <=> 2-Dehydro-3-deoxy-D-glucarate | cytosol | 4.1.2.20 | ECP029894210_RS19140 | -
GLCRD: glucarate dehydratase | D-glucarate(2-) => 5-Dehydro-4-deoxy-D-glucarate + H2O | cytosol | 4.2.1.40 | ECP029894210_RS16705 | -
GLCRHL: D-glucarate hydro-lyase | D-glucarate(2-) => 2-Dehydro-3-deoxy-D-glucarate + H2O | cytosol | 4.2.1.40 | ECP029894210_RS16705 | -